One subsystem of Diaphorobacter-nitroreducens (paromita98/RECONSTRUCTION-OF-GENOME-SCALE-METABOLIC-MODEL), a genome-scale metabolic model of Diaphorobacter nitroreducens: 3 reactions and 3 genes.

- L-Serine → Pyruvate + NH3 in the cytosol. L-serine ammonia-lyase (EC 4.3.1.19, 4.2.1.16), encoded by NZ_CP016278_1_3143485_3144396. KEGG R00220, R00223; MetaNetX MNXR104339.
- L-Threonine → NH3 + 2-Oxobutyrate in the cytosol. L-threonine ammonia-lyase (2-oxobutanoate-forming) (EC 4.3.1.19, 4.2.1.16), encoded by NZ_CP016278_1_2490454_2491995. KEGG R00996; MetaNetX MNXR104714.
- H+ + ATP + Isobutyrate ⇌ ADP + 2-Methylpropionyl phosphate in the cytosol. ATP:branched-chain-fatty-acid 1-phosphotransferase (EC 2.7.2.7, 2.7.2.1, 2.7.2.15, 2.7.2.14), encoded by NZ_CP016278_1_829964_831151. KEGG R04002; MetaNetX MNXR108581.

Subsystem: L-threonine degradation I